preQ0 biosynthesis in an organism or community that the file does not name
Subsystem of BY (cumbof/muODE), a genome-scale metabolic model of an organism or community that the file does not name. It holds 5 reactions and 1 gene.

1. GTP 7,8-8,9-dihydrolase (rxn00299_c0), EC 3.5.4.16
   H2O + GTP -> 2 H+ + Formate + 7,8-Dihydroneopterin 3'-triphosphate  (cytosol)
   Genes: CM170637_1_179

2. formamidopyrimidine nucleoside triphosphate amidohydrolase (rxn03419_c0), EC 3.5.4.16
   H2O + Formamidopyrimidine nucleoside triphosphate <-> H+ + Formate + 2,5-Diaminopyrimidine nucleoside triphosphate  (cytosol)
   Genes: CM170637_1_179

3. 2,5-Diaminopyrimidine nucleoside triphosphate mutase (rxn03421_c0), EC 3.5.4.16
   2,5-Diaminopyrimidine nucleoside triphosphate <-> 2,5-Diamino-6-(5'-triphosphoryl-3',4'-trihydroxy-2'-oxopentyl)- amino-4-oxopyrimidine  (cytosol)
   Genes: CM170637_1_179

4. 2-Amino-4-hydroxy-6-(erythro-1,2,3-trihydroxypropyl) dihydropteridine triphosphate hydrolase (rxn03174_c0), EC 3.5.4.16
   2,5-Diamino-6-(5'-triphosphoryl-3',4'-trihydroxy-2'-oxopentyl)- amino-4-oxopyrimidine -> H2O + 7,8-Dihydroneopterin 3'-triphosphate  (cytosol)
   Genes: CM170637_1_179

5. GTP 8,9-hydrolase (rxn00302_c0), EC 3.5.4.16
   H2O + GTP -> H+ + Formamidopyrimidine nucleoside triphosphate  (cytosol)
   Genes: CM170637_1_179